Cardiolipin Biosynthesis CL(a-15:0/16:0/i-16:0/i-16:0) (SMP0235049)

Organism: Homo sapiens
Category: Metabolite Pathway / Metabolic

Reactions among these elements:
1. Dihydroxyacetone phosphate + NADH => Glycerol 3-phosphate + NAD; enzyme: Glycerol-3-phosphate dehydrogenase [NAD(+)], cytoplasmic (GPD1)

Proteins:
Glycerol-3-phosphate dehydrogenase [NAD(+)], cytoplasmic (GPD1, P21695); 1-Acyl-sn-glycerol-3-phosphate acyltransferase epsilon (AGPAT5, Q9NUQ2); Phosphatidate cytidylyltransferase 2 (CDS2, O95674); CDP-diacylglycerol--glycerol-3-phosphate 3-phosphatidyltransferase, mitochondrial (PGS1, Q32NB8); Phosphatidylglycerophosphatase and protein-tyrosine phosphatase 1 (PTPMT1, Q8WUK0); Cardiolipin synthase (CRLS1, Q9UJA2); Glycerol-3-phosphate acyltransferase

Genes in the diagram:
GPAM

Metabolites:
Anteisopentadecanoyl-CoA; CDP-DG(i-16:0/i-16:0); Coenzyme A; Cytidine monophosphate; Cytidine triphosphate; Dihydroxyacetone phosphate; Glycerol 3-phosphate; Hydrogen Ion; NAD; NADH; PG(16:0/16:0); Phosphate; Pyrophosphate; Water

Description:
Cardiolipin (CL) is an important component of the inner mitochondrial membrane where it constitutes about 20% of the total lipid composition. It is essential for the optimal function of numerous enzymes that are involved in mitochondrial energy metabolism (Wikipedia). Cardiolipin biosynthesis occurs mainly in the mitochondria, but there also exists an alternative synthesis route for CDP-diacylglycerol that takes place in the endoplasmic reticulum. This second route may supplement this pathway. All membrane-localized enzymes are coloured dark green in the image. First, dihydroxyacetone phosphate (or glycerone phosphate) from glycolysis is used by the cytosolic enzyme glycerol-3-phosphate dehydrogenase [NAD(+)] to synthesize sn-glycerol 3-phosphate. Second, the mitochondrial outer membrane enzyme glycerol-3-phosphate acyltransferase esterifies an acyl-group to the sn-1 position of sn-glycerol 3-phosphate to form 1-acyl-sn-glycerol 3-phosphate (lysophosphatidic acid or LPA). Third, the enzyme 1-acyl-sn-glycerol-3-phosphate acyltransferase converts LPA into phosphatidic acid (PA or 1,2-diacyl-sn-glycerol 3-phosphate) by esterifying an acyl-group to the sn-2 position of the glycerol backbone. PA is then transferred to the inner mitochondrial membrane to continue cardiolipin synthesis. Fourth, magnesium-dependent phosphatidate cytidylyltransferase catalyzes the conversion of PA into CDP-diacylglycerol. Fifth, CDP-diacylglycerol--glycerol-3-phosphate 3-phosphatidyltransferase synthesizes phosphatidylglycerophosphate (PGP). Sixth, phosphatidylglycerophosphatase and protein-tyrosine phosphatase dephosphorylates PGP to form phosphatidylglycerol (PG). Last, cardiolipin synthase catalyzes the synthesis of cardiolipin by transferring a phosphatidyl group from a second CDP-diacylglycerol to PG. It requires a divalent metal cation cofactor.

References:
PMID 16678169, PMID 21173190, PMID 22409430, PMID 18238778, PMID 16460752, PMID 24549054, PMID 7772607, PMID 14702039, PMID 17974005